A KEGG organism pathway
Organism: Hyphomicrobium denitrificans 1NES1 (Prokaryotes > Bacteria > Alphaproteobacteria > Hyphomicrobium)
Projected from a reference pathway through KEGG orthologs, so not all of it need apply to this organism.
Only part of this genome's gene assignments is listed here.

[Reaction sequence 1]
1. Oxaloacetate => Phosphoenolpyruvate. ATP + Oxaloacetate <=> ADP + Phosphoenolpyruvate + CO2 (R00341, EC 4.1.1.49). Catalysed by phosphoenolpyruvate carboxykinase (ATP): HYPDE_34448.
2. Phosphoenolpyruvate <=> 2-Phospho-D-glycerate. 2-Phospho-D-glycerate <=> Phosphoenolpyruvate + H2O (R00658, EC 4.2.1.11). Catalysed by enolase 1/2/3: HYPDE_30658.
3. 2-Phospho-D-glycerate <=> 3-Phospho-D-glycerate (R01518, EC 5.4.2.11). Catalysed by 2,3-bisphosphoglycerate-dependent phosphoglycerate mutase: HYPDE_39988.
4. 3-Phospho-D-glycerate <=> 3-Phospho-D-glyceroyl phosphate. ATP + 3-Phospho-D-glycerate <=> ADP + 3-Phospho-D-glyceroyl phosphate (R01512, EC 2.7.2.3). Catalysed by phosphoglycerate kinase: pgk (HYPDE_29998).
5. 3-Phospho-D-glyceroyl phosphate <=> D-Glyceraldehyde 3-phosphate. D-Glyceraldehyde 3-phosphate + Orthophosphate + NAD+ <=> 3-Phospho-D-glyceroyl phosphate + NADH + H+ (R01061, EC 1.2.1.12). Catalysed by glyceraldehyde 3-phosphate dehydrogenase (phosphorylating): HYPDE_35823.
6. D-Glyceraldehyde 3-phosphate <=> Glycerone phosphate (R01015, EC 5.3.1.1). Catalysed by triosephosphate isomerase (TIM): HYPDE_31408.
7. Glycerone phosphate + D-Glyceraldehyde 3-phosphate <=> D-Fructose 1,6-bisphosphate. D-Fructose 1,6-bisphosphate <=> Glycerone phosphate + D-Glyceraldehyde 3-phosphate (R01068, EC 4.1.2.13). Catalysed by fructose-bisphosphate aldolase, class I: HYPDE_35828.
8. D-Fructose 1,6-bisphosphate => D-Fructose 6-phosphate. D-Fructose 1,6-bisphosphate + H2O <=> D-Fructose 6-phosphate + Orthophosphate (R00762, EC 3.1.3.11). Catalysed by fructose-1,6-bisphosphatase I: HYPDE_38843; fructose-1,6-bisphosphatase II / sedoheptulose-1,7-bisphosphatase: glpX (HYPDE_29873).

[Reaction sequence 2]
1. Pyruvate + Thiamin diphosphate => 2-(alpha-Hydroxyethyl)thiamine diphosphate. Pyruvate + Thiamin diphosphate <=> 2-(alpha-Hydroxyethyl)thiamine diphosphate + CO2 (R00014, EC 1.2.4.1). Catalysed by pyruvate dehydrogenase E1 component: aceE (HYPDE_27978).
2. 2-(alpha-Hydroxyethyl)thiamine diphosphate + Enzyme N6-(lipoyl)lysine <=> [Dihydrolipoyllysine-residue acetyltransferase] S-acetyldihydrolipoyllysine + Thiamin diphosphate (R03270, EC 1.2.4.1). Catalysed by pyruvate dehydrogenase E1 component: aceE.
3. [Dihydrolipoyllysine-residue acetyltransferase] S-acetyldihydrolipoyllysine <=> Acetyl-CoA + Enzyme N6-(dihydrolipoyl)lysine. Acetyl-CoA + Enzyme N6-(dihydrolipoyl)lysine <=> CoA + [Dihydrolipoyllysine-residue acetyltransferase] S-acetyldihydrolipoyllysine (R02569, EC 2.3.1.12). Catalysed by pyruvate dehydrogenase E2 component (dihydrolipoyllysine-residue acetyltransferase): HYPDE_27983.
  Alternative to steps 1-3: Pyruvate => Acetyl-CoA. Pyruvate + CoA + NAD+ <=> Acetyl-CoA + CO2 + NADH + H+ (R00209, EC 1.2.1.104). Catalysed by pyruvate dehydrogenase E1 component: aceE; dihydrolipoyl dehydrogenase: HYPDE_27988, HYPDE_39463; pyruvate dehydrogenase E2 component (dihydrolipoyllysine-residue acetyltransferase): HYPDE_27983.
4. Enzyme N6-(dihydrolipoyl)lysine <=> Enzyme N6-(lipoyl)lysine. Enzyme N6-(dihydrolipoyl)lysine + NAD+ <=> Enzyme N6-(lipoyl)lysine + NADH + H+ (R07618, EC 1.8.1.4). Catalysed by dihydrolipoyl dehydrogenase: HYPDE_27988, HYPDE_39463.

[Reaction sequence 3 (genes listed for only part of it)]
1. alpha-D-Glucose => alpha-D-Glucose 6-phosphate. Polyphosphate + alpha-D-Glucose <=> Polyphosphate + alpha-D-Glucose 6-phosphate (R02189, EC 2.7.1.63). Catalysed by polyphosphate glucokinase: HYPDE_26178, HYPDE_29663.
2. alpha-D-Glucose 6-phosphate <=> D-Fructose 6-phosphate (R13199, EC 5.3.1.9). Catalysed by glucose-6-phosphate isomerase: HYPDE_36598; transaldolase / glucose-6-phosphate isomerase: HYPDE_26208.
3. D-Fructose 6-phosphate => D-Fructose 1,6-bisphosphate. Reaction R00756 or R05805.
4. D-Fructose 1,6-bisphosphate <=> Glycerone phosphate + D-Glyceraldehyde 3-phosphate. Reaction R01068 (HYPDE_35828), as in step 7 of reaction sequence 1.
5. Glycerone phosphate <=> D-Glyceraldehyde 3-phosphate. Reaction R01015 (HYPDE_31408), as in step 6 of reaction sequence 1.
6. D-Glyceraldehyde 3-phosphate <=> 3-Phospho-D-glyceroyl phosphate. Reaction R01061 (HYPDE_35823), as in step 5 of reaction sequence 1.
7. 3-Phospho-D-glyceroyl phosphate <=> 3-Phospho-D-glycerate. Reaction R01512 (pgk), as in step 4 of reaction sequence 1.
8. 3-Phospho-D-glycerate <=> 2-Phospho-D-glycerate. Reaction R01518 (HYPDE_39988), as in step 3 of reaction sequence 1.
9. 2-Phospho-D-glycerate <=> Phosphoenolpyruvate. Reaction R00658 (HYPDE_30658), as in step 2 of reaction sequence 1.
10. Phosphoenolpyruvate => Pyruvate. ATP + Pyruvate <=> ADP + Phosphoenolpyruvate (R00200, EC 2.7.1.40). Catalysed by pyruvate kinase: HYPDE_36823.

[Further reactions]
  beta-D-Glucose => beta-D-Glucose 6-phosphate. Polyphosphate + beta-D-Glucose <=> Polyphosphate + beta-D-Glucose 6-phosphate (R02187, EC 2.7.1.63). Catalysed by polyphosphate glucokinase: HYPDE_26178, HYPDE_29663.
  alpha-D-Glucose 6-phosphate <=> beta-D-Glucose 6-phosphate (R02739, EC 5.3.1.9). Catalysed by glucose-6-phosphate isomerase: HYPDE_36598; transaldolase / glucose-6-phosphate isomerase: HYPDE_26208.
  alpha-D-Glucose 6-phosphate <=> beta-D-Fructose 6-phosphate (R02740, EC 5.3.1.9). Catalysed by glucose-6-phosphate isomerase: HYPDE_36598; transaldolase / glucose-6-phosphate isomerase: HYPDE_26208.
  Pyruvate <=> Phosphoenolpyruvate. ATP + Pyruvate + Orthophosphate <=> AMP + Phosphoenolpyruvate + Diphosphate (R00206, EC 2.7.9.1). Catalysed by pyruvate, orthophosphate dikinase: HYPDE_28508.
  Acetate => Acetyl-CoA. ATP + Acetate + CoA <=> AMP + Diphosphate + Acetyl-CoA (R00235, EC 6.2.1.1). Catalysed by acetyl-CoA synthetase: HYPDE_30163, HYPDE_41358.
  Acetaldehyde <=> Acetate. Acetaldehyde + NADP+ + H2O <=> Acetate + NADPH + H+ (R00711, EC 1.2.1.-). Catalysed by aldehyde dehydrogenase: HYPDE_34548.
  Ethanol <=> Acetaldehyde. Ethanol + NAD+ <=> Acetaldehyde + NADH + H+ (R00754, EC 1.1.1.1). Catalysed by alcohol dehydrogenase, propanol-preferring: HYPDE_25738.
  D-Glucose 1-phosphate <=> alpha-D-Glucose 6-phosphate (R00959, EC 5.4.2.2). Catalysed by phosphomannomutase / phosphoglucomutase: HYPDE_31173.
  Ethanol <=> Acetaldehyde. Ethanol + 2 Ferricytochrome c <=> 2 Ferrocytochrome c + Acetaldehyde + 2 H+ (R05198, EC 1.1.2.8). Catalysed by alcohol dehydrogenase (cytochrome c): HYPDE_29643, HYPDE_34983.

The pathway described above: Glycolysis / Gluconeogenesis - Hyphomicrobium denitrificans 1NES1
KEGG pathway hdt00010
Class: Metabolism > Carbohydrate metabolism

[Modules complete in this genome]
  Glycolysis, core module involving three-carbon compounds (M00002)
  Gluconeogenesis, oxaloacetate => fructose-6P (M00003)
  Pyruvate oxidation, pyruvate => acetyl-CoA (M00307)
